output_orthofinder_from_ec042 (PaulineGHG/aucomana): partial TCA cycle (obligate autotrophs)
Organism: an organism or community that the file does not name
7 reactions and 11 genes.

1. fumarate hydratase class I, anaerobic (FUMHYDR-RXN)
   (S)-malate <-> H2O + fumarate  (cytosol)
   Genes: (SF1634) or (SF1635) or (SF4101)

2. fumarate reductase (RXN-14971)
   an electron-transfer quinone + succinate <-> an electron-transfer quinol + fumarate  (cytosol)
   Genes: (SF4311) or (SF4312)

3. phosphoenolpyruvate carboxylase (PEPCARBOX-RXN)
   phosphoenolpyruvate + hydrogencarbonate -> phosphate + oxaloacetate  (cytosol)
   Genes: SF4033

4. citrate synthase (CITSYN-RXN)
   acetyl-CoA + H2O + oxaloacetate -> citrate + CoA + H+  (cytosol)
   Genes: SF0577

5. aconitate hydratase 1 (citrate hydro-lyase 1) (ACONITATEDEHYDR-RXN)
   citrate <-> cis-aconitate + H2O  (cytosol)
   Genes: (SF0892) or (SF1280) or (SF0115)

6. cis-aconitate hydratase (ACONITATEHYDR-RXN)
   cis-aconitate + H2O <-> D-threo-isocitrate  (cytosol)
   Genes: (SF0892) or (SF1280) or (SF0115)

7. isocitrate dehydrogenase [NADP] (ISOCITDEH-RXN)
   D-threo-isocitrate + NADP+ <-> 2-oxoglutarate + CO2 + NADPH  (cytosol)
   Genes: SF1155